Lysine degradation in an organism or community that the file does not name
Subsystem of 699034.5.definedminimal (emmamglass/reconstructor), a genome-scale metabolic model of an organism or community that the file does not name. It holds 4 reactions and 4 genes.
The model file names no subsystems; reactions are grouped by the subsystem or pathway that their identifiers have in BiGG, VMH, KEGG or MetaCyc, so a group may be only a fragment of its pathway.
Gene identifiers with a prefix, such as cdc:CD196_0399, appear to be sequence matches in KEGG and can belong to other species.

reaction | equation | compartment | EC | gene rule | PMID
rxn03204_c: 2,5-Diaminohexanoate:NAD+ oxidoreductase (deaminating) | 2,5-Diaminohexanoate + H2O + NAD ⇌ 2-Amino-5-oxohexanoate + NADH + NH3 + H+ | cytosol | 1.4.1.12 | cdc:CD196_0399 | -
rxn03205_c: 2,5-Diaminohexanoate:NADP+ oxidoreductase (deaminating) | H2O + NADP + 2,5-Diaminohexanoate ⇌ NADPH + NH3 + H+ + 2-Amino-5-oxohexanoate | cytosol | 1.4.1.12 | cdc:CD196_0399 | -
rxn00994_c: Butanoyl-CoA:acetoacetate CoA-transferase | Butyryl-CoA + Acetoacetate ⇌ Butyrate + Acetoacetyl-CoA | cytosol | 2.8.3.9 | cdc:CD196_2518 or cdc:CD196_2519 | -
rxn00321_c: L-Lysine 2,3-aminomutase | L-Lysine ⇌ L-beta-Lysine | cytosol | 5.4.3.2 | tli:Tlie_1391 | -